Biosynthesis of cofactors - Pseudomonas solani Sm006 (part 1 of 2)
KEGG pathway psoa01240
Organism: Pseudomonas solani Sm006 (Prokaryotes > Bacteria > other Gammaproteobacteria > Pseudomonas)
Projected from a reference pathway through KEGG orthologs, so not all of it need apply to this organism.
Class: Pathway map

Heme biosynthesis, plants and bacteria, glutamate => heme (module M00121, complete in this genome)
Step 1: L-Glutamate => L-Glutamyl-tRNA(Glu). tRNA(Glu) + L-Glutamate + ATP <=> L-Glutamyl-tRNA(Glu) + Diphosphate + AMP (R05578, EC 6.1.1.17). Catalysed by glutamyl-tRNA synthetase: gltX (PSm6_37640).
Step 2: L-Glutamyl-tRNA(Glu) => (S)-4-Amino-5-oxopentanoate. L-Glutamyl-tRNA(Glu) + NADPH + H+ <=> (S)-4-Amino-5-oxopentanoate + tRNA(Glu) + NADP+ (R04109, EC 1.2.1.70). Catalysed by glutamyl-tRNA reductase: hemA (PSm6_11430).
Step 3: (S)-4-Amino-5-oxopentanoate => 5-Aminolevulinate. 5-Aminolevulinate <=> (S)-4-Amino-5-oxopentanoate (R02272, EC 5.4.3.8). Catalysed by glutamate-1-semialdehyde 2,1-aminomutase: PSm6_19590, hemL (PSm6_29550).
Step 4: 5-Aminolevulinate => Porphobilinogen. 2 5-Aminolevulinate <=> Porphobilinogen + 2 H2O (R00036, EC 4.2.1.24). Catalysed by porphobilinogen synthase: PSm6_22630.
Step 5: Porphobilinogen => Hydroxymethylbilane. 4 Porphobilinogen + H2O <=> Hydroxymethylbilane + 4 Ammonia (R00084, EC 2.5.1.61). Catalysed by hydroxymethylbilane synthase: hemC_2 (PSm6_22390).
Step 6: Hydroxymethylbilane => Uroporphyrinogen III. Hydroxymethylbilane <=> Uroporphyrinogen III + H2O (R03165, EC 4.2.1.75). Catalysed by uroporphyrinogen-III synthase: hemD (PSm6_22400).
Step 7: Uroporphyrinogen III => Coproporphyrinogen III. Uroporphyrinogen III <=> Coproporphyrinogen III + 4 CO2 (R03197, EC 4.1.1.37). Catalysed by uroporphyrinogen decarboxylase: hemE (PSm6_15660).
Step 8: Coproporphyrinogen III => Protoporphyrinogen IX. Coproporphyrinogen III + Oxygen <=> Protoporphyrinogen IX + 2 CO2 + 2 H2O (R03220, EC 1.3.3.3). Catalysed by coproporphyrinogen III oxidase: hemF (PSm6_20280). Alternatively: Coproporphyrinogen III + 2 S-Adenosyl-L-methionine <=> Protoporphyrinogen IX + 2 CO2 + 2 L-Methionine + 2 5'-Deoxyadenosine (R06895, EC 1.3.98.3). Catalysed by oxygen-independent coproporphyrinogen III oxidase: PSm6_58930.
Step 9: Protoporphyrinogen IX => Protoporphyrin. Protoporphyrinogen IX + 3 Acceptor <=> Protoporphyrin + 3 Reduced acceptor (R12605, EC 1.3.99.-). Catalysed by protoporphyrinogen IX oxidase: PSm6_26880.
Step 10: Protoporphyrin => Heme. Protoporphyrin + Fe2+ <=> Heme + 2 H+ (R00310, EC 4.98.1.1). Catalysed by protoporphyrin/coproporphyrin ferrochelatase: hemH (PSm6_11240).

Cobalamin biosynthesis, cobyrinate a,c-diamide => cobalamin (module M00122, complete in this genome)
Step 1: Cob(II)yrinate a,c diamide => Adenosyl cobyrinate a,c diamide. 2 ATP + 2 Cob(II)yrinate a,c diamide + [Reduced NADPH---hemoprotein reductase] <=> 2 Triphosphate + 2 Adenosyl cobyrinate a,c diamide + [Oxidized NADPH---hemoprotein reductase] (R12184, EC 2.5.1.17). Catalysed by cob(I)alamin adenosyltransferase: PSm6_32930; cob(I)alamin adenosyltransferase: cobO (PSm6_02390).
Step 2: Adenosyl cobyrinate a,c diamide => Adenosyl cobyrinate hexaamide. Adenosyl cobyrinate a,c diamide + 4 L-Glutamine + 4 ATP + 4 H2O <=> Adenosyl cobyrinate hexaamide + 4 L-Glutamate + 4 Orthophosphate + 4 ADP (R05225, EC 6.3.5.10). Catalysed by adenosylcobyric acid synthase: cobQ (PSm6_02340).
Step 3: Adenosyl cobyrinate hexaamide => Adenosyl cobinamide. ATP + Adenosyl cobyrinate hexaamide + (R)-1-Aminopropan-2-ol <=> ADP + Orthophosphate + Adenosyl cobinamide (R07302, EC 6.3.1.10). Catalysed by cobalamin biosynthesis protein CobC: cobC (PSm6_02350); adenosylcobinamide-phosphate synthase: cobD (PSm6_02360).
Step 4: Adenosyl cobinamide => Adenosyl cobinamide phosphate. Adenosyl cobinamide + ATP <=> Adenosyl cobinamide phosphate + ADP (R05221, EC 2.7.1.156). Catalysed by adenosylcobinamide kinase / adenosylcobinamide-phosphate guanylyltransferase: cobP (PSm6_02330). Alternatively: Adenosyl cobinamide + GTP <=> Adenosyl cobinamide phosphate + GDP (R06558, EC 2.7.1.156). Catalysed by adenosylcobinamide kinase / adenosylcobinamide-phosphate guanylyltransferase: cobP.
- Alternative to steps 3-4: Adenosyl cobyrinate hexaamide => Adenosyl cobinamide phosphate. Adenosyl cobyrinate hexaamide + D-1-Aminopropan-2-ol O-phosphate + ATP <=> Adenosyl cobinamide phosphate + ADP + Orthophosphate (R06529, EC 6.3.1.10). Catalysed by cobalamin biosynthesis protein CobC: cobC; adenosylcobinamide-phosphate synthase: cobD.
Step 5: Adenosyl cobinamide phosphate => Adenosine-GDP-cobinamide. Adenosyl cobinamide phosphate + GTP <=> Adenosine-GDP-cobinamide + Diphosphate (R05222, EC 2.7.7.62). Catalysed by adenosylcobinamide kinase / adenosylcobinamide-phosphate guanylyltransferase: cobP.
Step 6: New starting compound: Dimethylbenzimidazole => N1-(5-Phospho-alpha-D-ribosyl)-5,6-dimethylbenzimidazole. Nicotinate D-ribonucleotide + Dimethylbenzimidazole <=> Nicotinate + N1-(5-Phospho-alpha-D-ribosyl)-5,6-dimethylbenzimidazole + H+ (R04148, EC 2.4.2.21). Catalysed by nicotinate-nucleotide--dimethylbenzimidazole phosphoribosyltransferase: cobT (PSm6_02320).
Step 7: N1-(5-Phospho-alpha-D-ribosyl)-5,6-dimethylbenzimidazole => alpha-Ribazole. N1-(5-Phospho-alpha-D-ribosyl)-5,6-dimethylbenzimidazole + H2O <=> alpha-Ribazole + Orthophosphate (R04594, EC 3.1.3.73). Catalysed by alpha-ribazole phosphatase: PSm6_02310.
Step 8: Adenosine-GDP-cobinamide + alpha-Ribazole => Cobamide coenzyme. Cobamide coenzyme + GMP <=> Adenosine-GDP-cobinamide + alpha-Ribazole (R05223, EC 2.7.8.26). Catalysed by adenosylcobinamide-GDP ribazoletransferase: cobS (PSm6_02300).

Pimeloyl-ACP biosynthesis, BioC-BioH pathway, malonyl-ACP => pimeloyl-ACP (module M00572, complete in this genome)
Step 1: Malonyl-[acyl-carrier protein] => Malonyl-[acp] methyl ester. S-Adenosyl-L-methionine + Malonyl-[acyl-carrier protein] <=> S-Adenosyl-L-homocysteine + Malonyl-[acp] methyl ester (R09543, EC 2.1.1.197). Catalysed by malonyl-CoA O-methyltransferase: PSm6_25810.
Step 2: Malonyl-[acp] methyl ester => 3-Ketoglutaryl-[acp] methyl ester. Malonyl-[acp] methyl ester + Malonyl-[acyl-carrier protein] <=> 3-Ketoglutaryl-[acp] methyl ester + CO2 + Acyl-carrier protein (R10115, EC 2.3.1.179, 2.3.1.41). Catalysed by 3-oxoacyl-[acyl-carrier-protein] synthase I: PSm6_15590, PSm6_52950, fabB (PSm6_60140); 3-oxoacyl-[acyl-carrier-protein] synthase II: PSm6_15620, PSm6_39380, fabF2 (PSm6_43340).
Step 3: 3-Ketoglutaryl-[acp] methyl ester => 3-Hydroxyglutaryl-[acp] methyl ester. 3-Ketoglutaryl-[acp] methyl ester + NADPH + H+ <=> 3-Hydroxyglutaryl-[acp] methyl ester + NADP+ (R10116, EC 1.1.1.100). Catalysed by 3-oxoacyl-[acyl-carrier protein] reductase: PSm6_13330, fabG_1 (PSm6_15610), PSm6_18620, speA_2 (PSm6_33020), fabG_2 (PSm6_39360), PSm6_46700, PSm6_49330, PSm6_54200, PSm6_59090.
Step 4: 3-Hydroxyglutaryl-[acp] methyl ester => Enoylglutaryl-[acp] methyl ester. 3-Hydroxyglutaryl-[acp] methyl ester <=> Enoylglutaryl-[acp] methyl ester + H2O (R10117, EC 4.2.1.59). Catalysed by 3-hydroxyacyl-[acyl-carrier-protein] dehydratase: fabZ (PSm6_07360).
Step 5: Enoylglutaryl-[acp] methyl ester => Glutaryl-[acp] methyl ester. Enoylglutaryl-[acp] methyl ester + NADPH + H+ <=> Glutaryl-[acp] methyl ester + NADP+ (R10118, EC 1.3.1.10). Catalysed by enoyl-[acyl-carrier protein] reductase I: PSm6_01650.
Step 6: Glutaryl-[acp] methyl ester => 3-Ketopimeloyl-[acp] methyl ester. Glutaryl-[acp] methyl ester + Malonyl-[acyl-carrier protein] <=> 3-Ketopimeloyl-[acp] methyl ester + CO2 + Acyl-carrier protein (R10119, EC 2.3.1.179, 2.3.1.41). Catalysed by 3-oxoacyl-[acyl-carrier-protein] synthase I: PSm6_15590, PSm6_52950, fabB; 3-oxoacyl-[acyl-carrier-protein] synthase II: PSm6_15620, PSm6_39380, fabF2.
Step 7: 3-Ketopimeloyl-[acp] methyl ester => 3-Hydroxypimeloyl-[acp] methyl ester. 3-Ketopimeloyl-[acp] methyl ester + NADPH + H+ <=> 3-Hydroxypimeloyl-[acp] methyl ester + NADP+ (R10120, EC 1.1.1.100). Catalysed by 3-oxoacyl-[acyl-carrier protein] reductase: PSm6_13330, fabG_1, PSm6_18620, speA_2, fabG_2, PSm6_46700, PSm6_49330, PSm6_54200, PSm6_59090.
Step 8: 3-Hydroxypimeloyl-[acp] methyl ester => Enoylpimeloyl-[acp] methyl ester. 3-Hydroxypimeloyl-[acp] methyl ester <=> Enoylpimeloyl-[acp] methyl ester + H2O (R10121, EC 4.2.1.59). Catalysed by 3-hydroxyacyl-[acyl-carrier-protein] dehydratase: fabZ.
Step 9: Enoylpimeloyl-[acp] methyl ester => Pimeloyl-[acyl-carrier protein] methyl ester. Enoylpimeloyl-[acp] methyl ester + NADPH + H+ <=> Pimeloyl-[acyl-carrier protein] methyl ester + NADP+ (R10122, EC 1.3.1.10). Catalysed by enoyl-[acyl-carrier protein] reductase I: PSm6_01650.
Step 10: Pimeloyl-[acyl-carrier protein] methyl ester => Pimeloyl-[acyl-carrier protein]. Pimeloyl-[acyl-carrier protein] methyl ester + H2O <=> Pimeloyl-[acyl-carrier protein] + Methanol (R09725, EC 3.1.1.85). Catalysed by pimeloyl-[acyl-carrier protein] methyl ester esterase: PSm6_25800.

Riboflavin biosynthesis, plants and bacteria, GTP => riboflavin/FMN/FAD (module M00125, complete in this genome)
Step 1: GTP => 2,5-Diamino-6-(5-phospho-D-ribosylamino)pyrimidin-4(3H)-one. GTP + 4 H2O <=> Formate + 2,5-Diamino-6-(5-phospho-D-ribosylamino)pyrimidin-4(3H)-one + 2 Orthophosphate (R00425, EC 3.5.4.25). Catalysed by GTP cyclohydrolase II: ribA (PSm6_27900); 3,4-dihydroxy 2-butanone 4-phosphate synthase / GTP cyclohydrolase II: ribB (PSm6_27830).
Step 2: 2,5-Diamino-6-(5-phospho-D-ribosylamino)pyrimidin-4(3H)-one => 5-Amino-6-(5'-phosphoribosylamino)uracil. 2,5-Diamino-6-(5-phospho-D-ribosylamino)pyrimidin-4(3H)-one + H2O <=> 5-Amino-6-(5'-phosphoribosylamino)uracil + Ammonia (R03459, EC 3.5.4.26). Catalysed by diaminohydroxyphosphoribosylaminopyrimidine deaminase / 5-amino-6-(5-phosphoribosylamino)uracil reductase: ribD (PSm6_27800).
Step 3: 5-Amino-6-(5'-phosphoribosylamino)uracil => 5-Amino-6-(5'-phospho-D-ribitylamino)uracil. 5-Amino-6-(5'-phospho-D-ribitylamino)uracil + NADP+ <=> 5-Amino-6-(5'-phosphoribosylamino)uracil + NADPH + H+ (R03458, EC 1.1.1.193). Catalysed by diaminohydroxyphosphoribosylaminopyrimidine deaminase / 5-amino-6-(5-phosphoribosylamino)uracil reductase: ribD.
Step 4: 5-Amino-6-(5'-phospho-D-ribitylamino)uracil => 5-Amino-6-(1-D-ribitylamino)uracil. 5-Amino-6-(5'-phospho-D-ribitylamino)uracil + H2O <=> 5-Amino-6-(1-D-ribitylamino)uracil + Orthophosphate (R07280, EC 3.1.3.104). Catalysed by FMN hydrolase / 5-amino-6-(5-phospho-D-ribitylamino)uracil phosphatase: PSm6_22210.
Step 5: New starting compound: D-Ribulose 5-phosphate => L-3,4-Dihydroxybutan-2-one 4-phosphate. D-Ribulose 5-phosphate <=> L-3,4-Dihydroxybutan-2-one 4-phosphate + Formate (R07281, EC 4.1.99.12). Catalysed by 3,4-dihydroxy 2-butanone 4-phosphate synthase / GTP cyclohydrolase II: ribB.
Step 6: 5-Amino-6-(1-D-ribitylamino)uracil + L-3,4-Dihydroxybutan-2-one 4-phosphate => 6,7-Dimethyl-8-(D-ribityl)lumazine. 5-Amino-6-(1-D-ribitylamino)uracil + L-3,4-Dihydroxybutan-2-one 4-phosphate <=> 6,7-Dimethyl-8-(D-ribityl)lumazine + 2 H2O + Orthophosphate (R04457, EC 2.5.1.78). Catalysed by 6,7-dimethyl-8-ribityllumazine synthase: ribH1 (PSm6_27840).
Step 7: 6,7-Dimethyl-8-(D-ribityl)lumazine => Riboflavin. 2 6,7-Dimethyl-8-(D-ribityl)lumazine <=> Riboflavin + 5-Amino-6-(1-D-ribitylamino)uracil (R00066, EC 2.5.1.9). Catalysed by riboflavin synthase: ribC (PSm6_27820).
Step 8: Riboflavin => FMN. ATP + Riboflavin <=> ADP + FMN (R00549, EC 2.7.1.26). Catalysed by riboflavin kinase / FMN adenylyltransferase: PSm6_31080.
Step 9: FMN => FAD. ATP + FMN <=> Diphosphate + FAD (R00161, EC 2.7.7.2). Catalysed by riboflavin kinase / FMN adenylyltransferase: PSm6_31080.

Ubiquinone biosynthesis, prokaryotes, chorismate (+ polyprenyl-PP) => ubiquinol (module M00117, complete in this genome)
Step 1: Chorismate <=> 4-Hydroxybenzoate. 4-Hydroxybenzoate + Pyruvate <=> Chorismate (R01302, EC 4.1.3.40). Catalysed by chorismate lyase: ubiC (PSm6_21500).
Step 2: 4-Hydroxybenzoate + all-trans-Polyprenyl diphosphate => 4-Hydroxy-3-polyprenylbenzoate. all-trans-Polyprenyl diphosphate + 4-Hydroxybenzoate <=> 4-Hydroxy-3-polyprenylbenzoate + Diphosphate (R05000, EC 2.5.1.39). Catalysed by 4-hydroxybenzoate polyprenyltransferase: ubiA (PSm6_21490).
Step 3: 4-Hydroxy-3-polyprenylbenzoate => 2-Polyprenylphenol. 2-Polyprenylphenol + CO2 <=> 4-Hydroxy-3-polyprenylbenzoate (R04985, EC 4.1.1.98). Catalysed by 4-hydroxy-3-polyprenylbenzoate decarboxylase: PSm6_22680; flavin prenyltransferase: ubiX_1 (PSm6_29110), ubiX_2 (PSm6_29990).
Step 4: 2-Polyprenylphenol => 2-Polyprenyl-6-hydroxyphenol. 2-Polyprenylphenol + NADPH + H+ + Oxygen <=> 2-Polyprenyl-6-hydroxyphenol + NADP+ + H2O (R08768, EC 1.14.13.240). Catalysed by 2-polyprenylphenol 6-hydroxylase: PSm6_22880.
Step 5: 2-Polyprenyl-6-hydroxyphenol => 2-Polyprenyl-6-methoxyphenol. 2-Polyprenyl-6-hydroxyphenol + S-Adenosyl-L-methionine <=> 2-Polyprenyl-6-methoxyphenol + S-Adenosyl-L-homocysteine (R08769, EC 2.1.1.222). Catalysed by 2-polyprenyl-6-hydroxyphenyl methylase / 3-demethylubiquinone-9 3-methyltransferase: ubiG (PSm6_37290).
Step 6: 2-Polyprenyl-6-methoxyphenol => 2-Methoxy-6-all-trans-polyprenyl-1,4-benzoquinol. 2-Polyprenyl-6-methoxyphenol + Oxygen <=> 2-Methoxy-6-all-trans-polyprenyl-1,4-benzoquinol + H2O (R12658, EC 1.14.13.-). Catalysed by 2-octaprenyl-6-methoxyphenol hydroxylase: ubiH (PSm6_22860).
Step 7: 2-Methoxy-6-all-trans-polyprenyl-1,4-benzoquinol => 5-Methoxy-2-methyl-3-(all-trans-polyprenyl)benzene-1,4-diol. S-Adenosyl-L-methionine + 2-Methoxy-6-all-trans-polyprenyl-1,4-benzoquinol <=> S-Adenosyl-L-homocysteine + 5-Methoxy-2-methyl-3-(all-trans-polyprenyl)benzene-1,4-diol (R09737, EC 2.1.1.201). Catalysed by demethylmenaquinone methyltransferase / 2-methoxy-6-polyprenyl-1,4-benzoquinol methylase: ubiE (PSm6_15950).
Step 8: 5-Methoxy-2-methyl-3-(all-trans-polyprenyl)benzene-1,4-diol => 3-Demethylubiquinol. 5-Methoxy-2-methyl-3-(all-trans-polyprenyl)benzene-1,4-diol + Reduced acceptor + Oxygen <=> 3-Demethylubiquinol + Acceptor + H2O (R12067, EC 1.14.99.60). Catalysed by 3-demethoxyubiquinol 3-hydroxylase: coq7 (PSm6_26800), PSm6_48200.
Step 9: 3-Demethylubiquinol => Ubiquinol. S-Adenosyl-L-methionine + 3-Demethylubiquinol <=> S-Adenosyl-L-homocysteine + Ubiquinol (R12657, EC 2.1.1.64). Catalysed by 2-polyprenyl-6-hydroxyphenyl methylase / 3-demethylubiquinone-9 3-methyltransferase: ubiG.

Siroheme biosynthesis, glutamyl-tRNA => siroheme (module M00846, complete in this genome)
Step 1: L-Glutamyl-tRNA(Glu) => (S)-4-Amino-5-oxopentanoate. Reaction R04109 (hemA), as in step 2 of module M00121.
Step 2: (S)-4-Amino-5-oxopentanoate => 5-Aminolevulinate. Reaction R02272 (PSm6_19590, hemL), as in step 3 of module M00121.
Step 3: 5-Aminolevulinate => Porphobilinogen. Reaction R00036 (PSm6_22630), as in step 4 of module M00121.
Step 4: Porphobilinogen => Hydroxymethylbilane. Reaction R00084 (hemC_2), as in step 5 of module M00121.
Step 5: Hydroxymethylbilane => Uroporphyrinogen III. Reaction R03165 (hemD), as in step 6 of module M00121.
Step 6: Uroporphyrinogen III => Precorrin 2. 2 S-Adenosyl-L-methionine + Uroporphyrinogen III <=> 2 S-Adenosyl-L-homocysteine + Precorrin 2 (R03194, EC 2.1.1.107). Catalysed by uroporphyrin-III C-methyltransferase / precorrin-2 dehydrogenase / sirohydrochlorin ferrochelatase: cysG (PSm6_47630); uroporphyrin-III C-methyltransferase: PSm6_40560; uroporphyrin-III C-methyltransferase: PSm6_22410.
Step 7: Precorrin 2 => Sirohydrochlorin. Precorrin 2 + NAD+ <=> Sirohydrochlorin + NADH + H+ (R03947, EC 1.3.1.76). Catalysed by uroporphyrin-III C-methyltransferase / precorrin-2 dehydrogenase / sirohydrochlorin ferrochelatase: cysG.
Step 8: Sirohydrochlorin => Siroheme. Siroheme + 2 H+ <=> Fe2+ + Sirohydrochlorin (R02864, EC 4.99.1.4). Catalysed by uroporphyrin-III C-methyltransferase / precorrin-2 dehydrogenase / sirohydrochlorin ferrochelatase: cysG.

Pyridoxal phosphate biosynthesis, erythrose-4P => pyridoxal-P (module M00124, complete in this genome)
Step 1: D-Erythrose 4-phosphate <=> 4-Phospho-D-erythronate. D-Erythrose 4-phosphate + NAD+ + H2O <=> 4-Phospho-D-erythronate + NADH + H+ (R01825, EC 1.2.1.72). Catalysed by D-erythrose 4-phosphate dehydrogenase: epd (PSm6_24790).
Step 2: 4-Phospho-D-erythronate <=> 2-Oxo-3-hydroxy-4-phosphobutanoate. 4-Phospho-D-erythronate + NAD+ <=> 2-Oxo-3-hydroxy-4-phosphobutanoate + NADH + H+ (R04210, EC 1.1.1.290). Catalysed by erythronate-4-phosphate dehydrogenase: pdxB (PSm6_60680).
Step 3: 2-Oxo-3-hydroxy-4-phosphobutanoate <=> O-Phospho-4-hydroxy-L-threonine. O-Phospho-4-hydroxy-L-threonine + 2-Oxoglutarate <=> 2-Oxo-3-hydroxy-4-phosphobutanoate + L-Glutamate (R05085, EC 2.6.1.52). Catalysed by phosphoserine aminotransferase: serC (PSm6_37330).
Step 4: O-Phospho-4-hydroxy-L-threonine => 2-Amino-3-oxo-4-phosphonooxybutyrate. O-Phospho-4-hydroxy-L-threonine + NAD+ <=> 2-Amino-3-oxo-4-phosphonooxybutyrate + NADH + H+ (R05681, EC 1.1.1.262). Catalysed by 4-hydroxythreonine-4-phosphate dehydrogenase: PSm6_26570.
Step 5: 2-Amino-3-oxo-4-phosphonooxybutyrate => 3-Amino-2-oxopropyl phosphate. 2-Amino-3-oxo-4-phosphonooxybutyrate <=> 3-Amino-2-oxopropyl phosphate + CO2 (R07406, EC 1.1.1.262). Catalysed by 4-hydroxythreonine-4-phosphate dehydrogenase: PSm6_26570.
Step 6: 3-Amino-2-oxopropyl phosphate => Pyridoxine phosphate. 3-Amino-2-oxopropyl phosphate + 1-Deoxy-D-xylulose 5-phosphate <=> Pyridoxine phosphate + Orthophosphate + 2 H2O (R05838, EC 2.6.99.2). Catalysed by pyridoxine 5-phosphate synthase: pdxJ (PSm6_05020).
Step 7: Pyridoxine phosphate => Pyridoxal phosphate. Pyridoxine phosphate + Oxygen <=> Hydrogen peroxide + Pyridoxal phosphate (R00278, EC 1.4.3.5). Catalysed by pyridoxamine 5'-phosphate oxidase: pdxH (PSm6_35500).

Pyrimidine ribonucleotide biosynthesis, UMP => UDP/UTP,CDP/CTP (module M00052, complete in this genome)
Step 1: UMP <=> UDP. ATP + UMP <=> ADP + UDP (R00158, EC 2.7.4.22). Catalysed by uridylate kinase: pyrH (PSm6_07450).
Step 2: UDP <=> UTP. ATP + UDP <=> ADP + UTP (R00156, EC 2.7.4.6). Catalysed by nucleoside-diphosphate kinase: ndk (PSm6_09280).
Step 3: UTP => CTP. ATP + UTP + Ammonia <=> ADP + Orthophosphate + CTP (R00571, EC 6.3.4.2). Catalysed by CTP synthase: pyrG (PSm6_07290). Alternatively: ATP + UTP + L-Glutamine + H2O <=> ADP + Orthophosphate + CTP + L-Glutamate (R00573, EC 6.3.4.2). Catalysed by CTP synthase: pyrG.
Step 4: CTP <=> CDP. ATP + CDP <=> ADP + CTP (R00570, EC 2.7.4.6). Catalysed by nucleoside-diphosphate kinase: ndk.

NAD biosynthesis, aspartate => quinolinate => NAD (module M00115, complete in this genome)
Step 1: L-Aspartate => Iminoaspartate. L-Aspartate + Oxygen <=> Iminoaspartate + Hydrogen peroxide (R00481, EC 1.4.3.16). Catalysed by L-aspartate oxidase: nadB (PSm6_05130).
Step 2: Iminoaspartate => Quinolinate. Quinolinate + 2 H2O + Orthophosphate <=> Iminoaspartate + Glycerone phosphate (R04292, EC 2.5.1.72). Catalysed by quinolinate synthase: nadA (PSm6_06170).
Step 3: Quinolinate => Nicotinate D-ribonucleotide. Nicotinate D-ribonucleotide + Diphosphate + CO2 <=> Quinolinate + 5-Phospho-alpha-D-ribose 1-diphosphate (R03348, EC 2.4.2.19). Catalysed by nicotinate-nucleotide pyrophosphorylase (carboxylating): PSm6_31660.
Step 4: Nicotinate D-ribonucleotide => Deamino-NAD+. ATP + Nicotinate D-ribonucleotide <=> Diphosphate + Deamino-NAD+ (R03005, EC 2.7.7.18). Catalysed by nicotinate-nucleotide adenylyltransferase: nadD (PSm6_29280).
Step 5: Deamino-NAD+ => NAD+. ATP + Deamino-NAD+ + Ammonia <=> AMP + Diphosphate + NAD+ (R00189, EC 6.3.1.5). Catalysed by NAD+ synthase: nadE (PSm6_35230).

Pantothenate biosynthesis, valine/L-aspartate => pantothenate (module M00119, complete in this genome)
Step 1: L-Valine <=> 3-Methyl-2-oxobutanoic acid. L-Valine + 2-Oxoglutarate <=> 3-Methyl-2-oxobutanoic acid + L-Glutamate (R01214, EC 2.6.1.42). Catalysed by branched-chain amino acid aminotransferase: ilvE (PSm6_15220).
Step 2: 3-Methyl-2-oxobutanoic acid => 2-Dehydropantoate. 5,10-Methylenetetrahydrofolate + 3-Methyl-2-oxobutanoic acid + H2O <=> Tetrahydrofolate + 2-Dehydropantoate (R01226, EC 2.1.2.11). Catalysed by 3-methyl-2-oxobutanoate hydroxymethyltransferase: panB_1 (PSm6_12430), panB_2 (PSm6_56240), panB1 (PSm6_60290).
Step 3: 2-Dehydropantoate => (R)-Pantoate. (R)-Pantoate + NADP+ <=> 2-Dehydropantoate + NADPH + H+ (R02472, EC 1.1.1.169). Catalysed by 2-dehydropantoate 2-reductase: panE (PSm6_32950), PSm6_40230, PSm6_49210.
Step 4: New starting compound: L-Aspartate => beta-Alanine. L-Aspartate <=> beta-Alanine + CO2 (R00489, EC 4.1.1.11). Catalysed by aspartate 1-decarboxylase: panD (PSm6_12450).
Step 5: (R)-Pantoate + beta-Alanine => Pantothenate. ATP + (R)-Pantoate + beta-Alanine <=> AMP + Diphosphate + Pantothenate (R02473, EC 6.3.2.1). Catalysed by pantoate--beta-alanine ligase: panC (PSm6_12440).

Coenzyme A biosynthesis, pantothenate => CoA (module M00120, complete in this genome)
Step 1: Pantothenate => D-4'-Phosphopantothenate. ATP + Pantothenate <=> ADP + D-4'-Phosphopantothenate (R03018, EC 2.7.1.33). Catalysed by type III pantothenate kinase: coaX (PSm6_26960).
Step 2: D-4'-Phosphopantothenate => (R)-4'-Phosphopantothenoyl-L-cysteine. CTP + D-4'-Phosphopantothenate + L-Cysteine <=> CMP + Diphosphate + (R)-4'-Phosphopantothenoyl-L-cysteine (R04231, EC 6.3.2.5). Catalysed by phosphopantothenoylcysteine decarboxylase / phosphopantothenate---cysteine ligase: coaC (PSm6_21840).
Step 3: (R)-4'-Phosphopantothenoyl-L-cysteine => Pantetheine 4'-phosphate. (R)-4'-Phosphopantothenoyl-L-cysteine <=> Pantetheine 4'-phosphate + CO2 (R03269, EC 4.1.1.36). Catalysed by phosphopantothenoylcysteine decarboxylase / phosphopantothenate---cysteine ligase: coaC.
Step 4: Pantetheine 4'-phosphate => Dephospho-CoA. ATP + Pantetheine 4'-phosphate <=> Diphosphate + Dephospho-CoA (R03035, EC 2.7.7.3). Catalysed by pantetheine-phosphate adenylyltransferase: coaD (PSm6_23960).
Step 5: Dephospho-CoA => CoA. ATP + Dephospho-CoA <=> ADP + CoA (R00130, EC 2.7.1.24). Catalysed by dephospho-CoA kinase: coaE (PSm6_31600).

Biotin biosynthesis, pimeloyl-ACP/CoA => biotin (module M00123, complete in this genome)
Step 1: Pimeloyl-[acyl-carrier protein] => 8-Amino-7-oxononanoate. Pimeloyl-[acyl-carrier protein] + L-Alanine <=> 8-Amino-7-oxononanoate + Acyl-carrier protein + CO2 (R10124, EC 2.3.1.47). Catalysed by 8-amino-7-oxononanoate synthase: bioF (PSm6_25790).
Step 2: New starting compound: Pimeloyl-CoA => 8-Amino-7-oxononanoate. Pimeloyl-CoA + L-Alanine <=> 8-Amino-7-oxononanoate + CoA + CO2 (R03210, EC 2.3.1.47). Catalysed by 8-amino-7-oxononanoate synthase: bioF.
Step 3: 8-Amino-7-oxononanoate => 7,8-Diaminononanoate. S-Adenosyl-L-methionine + 8-Amino-7-oxononanoate <=> S-Adenosyl-4-methylthio-2-oxobutanoate + 7,8-Diaminononanoate (R03231, EC 2.6.1.62). Catalysed by adenosylmethionine---8-amino-7-oxononanoate aminotransferase: bioA (PSm6_24530).
Step 4: 7,8-Diaminononanoate => Dethiobiotin. ATP + 7,8-Diaminononanoate + CO2 <=> ADP + Orthophosphate + Dethiobiotin (R03182, EC 6.3.3.3). Catalysed by dethiobiotin synthetase: bioD (PSm6_25820).
Step 5: Dethiobiotin => Biotin. Dethiobiotin + Sulfur donor + 2 S-Adenosyl-L-methionine + 2 e- + 2 H+ <=> Biotin + 2 L-Methionine + 2 5'-Deoxyadenosine (R01078, EC 2.8.1.6). Catalysed by biotin synthase: bioB (PSm6_25780).

Molybdenum cofactor biosynthesis, GTP => molybdenum cofactor (module M00880, complete in this genome)
Step 1: GTP => (8S)-3',8-Cyclo-7,8-dihydroguanosine 5'-triphosphate. GTP + S-Adenosyl-L-methionine + Reduced acceptor <=> (8S)-3',8-Cyclo-7,8-dihydroguanosine 5'-triphosphate + 5'-Deoxyadenosine + L-Methionine + Acceptor (R09394, EC 4.1.99.22). Catalysed by GTP 3',8-cyclase: moaA (PSm6_39460), moaA2 (PSm6_42880).
Step 2: (8S)-3',8-Cyclo-7,8-dihydroguanosine 5'-triphosphate => Precursor Z. (8S)-3',8-Cyclo-7,8-dihydroguanosine 5'-triphosphate + H2O <=> Precursor Z + Diphosphate (R11372, EC 4.6.1.17). Catalysed by cyclic pyranopterin monophosphate synthase: moaC (PSm6_09870).
Step 3: Precursor Z => Molybdopterin. Precursor Z + 2 Thiocarboxy-[sulfur-carrier protein] <=> Molybdopterin + 2 Sulfur-carrier protein (R09395, EC 2.8.1.12). Catalysed by molybdopterin synthase catalytic subunit: moaE (PSm6_09850).
Step 4: Molybdopterin => Adenylated molybdopterin. ATP + Molybdopterin <=> Diphosphate + Adenylated molybdopterin (R09726, EC 2.7.7.75). Catalysed by molybdopterin adenylyltransferase: moaB2 (PSm6_38680).
Step 5: Adenylated molybdopterin => Molybdoenzyme molybdenum cofactor. Adenylated molybdopterin + Molybdate <=> Molybdoenzyme molybdenum cofactor + AMP + H2O (R09735, EC 2.10.1.1). Catalysed by molybdopterin molybdotransferase: PSm6_38690.

Adenine ribonucleotide biosynthesis, IMP => ADP,ATP (module M00049, complete in this genome)
Step 1: IMP => N6-(1,2-Dicarboxyethyl)-AMP. GTP + IMP + L-Aspartate <=> GDP + Orthophosphate + N6-(1,2-Dicarboxyethyl)-AMP (R01135, EC 6.3.4.4). Catalysed by adenylosuccinate synthase: purA (PSm6_14530).
Step 2: N6-(1,2-Dicarboxyethyl)-AMP => AMP. N6-(1,2-Dicarboxyethyl)-AMP <=> Fumarate + AMP (R01083, EC 4.3.2.2). Catalysed by adenylosuccinate lyase: purB (PSm6_47460).
Step 3: AMP => ADP. ATP + AMP <=> 2 ADP (R00127, EC 2.7.4.3). Catalysed by adenylate kinase: adk (PSm6_07880).
